L-idonate degradation in an organism or community that the file does not name
Subsystem of Pseudomonas_E_yamanorum_MAG_01_testmultiplegenomes (TheMEMOLab/SalmonMicrobialGenomeAtlas_SMGA), a genome-scale metabolic model of an organism or community that the file does not name. It holds 3 reactions and 2 genes.
The model file names no subsystems; reactions are grouped by the subsystem or pathway that their identifiers have in BiGG, VMH, KEGG or MetaCyc, so a group may be only a fragment of its pathway.

- NADP+ + D-Gluconate <=> H+ + NADPH + 5-Dehydro-D-gluconate in the cytosol. D Gluconate NADP plus 5 oxidoreductase (EC 1.1.1.69), encoded by Pseudomonas_E_yamanorum_MAG_01__testmultiplegenomes.RAST.CDS.1227.
- NAD+ + L-Idonate <=> H+ + NADH + 5-Dehydro-D-gluconate in the cytosol. L Idonate NAD oxidoreductase (EC 1.1.1.264, 1.1.1.366), encoded by Pseudomonas_E_yamanorum_MAG_01__testmultiplegenomes.RAST.CDS.1226.
- NADP+ + L-Idonate <=> H+ + NADPH + 5-Dehydro-D-gluconate in the cytosol. L idonate NADP oxidoreductase (EC 1.1.1.128, 1.1.1.264), encoded by Pseudomonas_E_yamanorum_MAG_01__testmultiplegenomes.RAST.CDS.1226.